One subsystem of EMBL GEMs Mesorhizobium ciceri ca181, a genome-scale metabolic model of Mesorhizobium ciceri ca181: 3 reactions and 3 genes.
The model file names no subsystems; reactions are grouped by the subsystem or pathway that their identifiers have in BiGG, VMH, KEGG or MetaCyc, so a group may be only a fragment of its pathway.

- AMP + Inorganic triphosphate <=> ADP + Diphosphate in the cytosol. Adenylate kinase (Inorganic triphosphate) (EC 2.7.4.3), encoded by WP_029352232.1.
- CMP + H+ + H2O => Ammonium + UMP in the cytosol. CMP deaminase (EC 3.5.4.12), encoded by WP_051694947.1.
- ATP + Ammonium + UTP => ADP + CTP + 2 H+ + Phosphate in the cytosol. CTP synthase  NH3 (EC 6.3.4.2), encoded by WP_084831416.1.

Subsystem: Nucleotide Metabolism